chorismatebiosynthesis in an organism or community that the file does not name
Subsystem of PlantCoreMetabolism v2.0.0 (cropsinsilico/tissue-specific-FBA-models), a genome-scale metabolic model of an organism or community that the file does not name. It holds 7 reactions.

- PHOSPHO-ENOL-PYRUVATE + ERYTHROSE-4P + H2O -> 3-DEOXY-D-ARABINO-HEPTULOSONATE-7-P + Pi in the plastid. DAHPSYN-RXN:2-dehydro-3-deoxyphosphoheptonate aldolase (EC 2.5.1.54), no gene assigned.
- 3-DEOXY-D-ARABINO-HEPTULOSONATE-7-P -> 5-Dehydroquinate + Pi in the plastid. 3-DEHYDROQUINATE-SYNTHASE-RXN:NIL (EC 4.2.3.4), no gene assigned.
- 5-Dehydroquinate -> H+ + H2O + 3-DEHYDRO-SHIKIMATE in the plastid. 3-DEHYDROQUINATE-DEHYDRATASE-RXN:NIL (EC 4.2.1.10), no gene assigned.
- 3-DEHYDRO-SHIKIMATE + NADPH + 2 H+ -> NADP + Shikimate in the plastid. SHIKIMATE-5-DEHYDROGENASE-RXN:Shikimate 5-dehydrogenase (EC 1.1.1.25), no gene assigned.
- 0.1 aATP + Shikimate + 0.9 ATP -> SHIKIMATE-5P + 0.2 aADP + 0.8 ADP + 0.9 H+ in the plastid. SHIKIMATE-KINASE-RXN:shikimate-kinase (EC 2.7.1.71), no gene assigned.
- PHOSPHO-ENOL-PYRUVATE + SHIKIMATE-5P -> 3-ENOLPYRUVYL-SHIKIMATE-5P + Pi in the plastid. 2.5.1.19-RXN:NIL, no gene assigned.
- 3-ENOLPYRUVYL-SHIKIMATE-5P -> Chorismate + Pi in the plastid. CHORISMATE-SYNTHASE-RXN:Chorismate synthase (EC 4.2.3.5), no gene assigned.